# Novobiocin biosynthesis - Candidatus Kinetoplastidibacterium crithidiae (ex Angomonas deanei ATCC 30255)
KEGG pathway kci00401
Organism: Candidatus Kinetoplastidibacterium crithidiae (ex Angomonas deanei ATCC 30255) (Prokaryotes > Bacteria > Betaproteobacteria > Kinetoplastidibacterium)
The steps and any description are KEGG's general ones. This genome's genes are matched to them by orthology.
Class: Metabolism > Biosynthesis of other secondary metabolites

Reactions
L-Tyrosine <=> 3-(4-Hydroxyphenyl)pyruvate. L-Tyrosine + 2-Oxoglutarate <=> 3-(4-Hydroxyphenyl)pyruvate + L-Glutamate (R00734, EC 2.6.1.57, 2.6.1.9). Catalysed by histidinol-phosphate aminotransferase: CKCE_0187, CKCE_0632; aromatic-amino-acid transaminase: tyrB (CKCE_0380).
Prephenate => 3-(4-Hydroxyphenyl)pyruvate. Prephenate + NAD+ <=> 3-(4-Hydroxyphenyl)pyruvate + CO2 + NADH + H+ (R01728, EC 1.3.1.12). Catalysed by prephenate dehydrogenase: CKCE_0188.
